D-Arginine and D-ornithine metabolism in Rahnella aquatilis HX2
Subsystem of Path2Models BMID000000141968, a genome-scale metabolic model of Rahnella aquatilis HX2. It holds 3 reactions and 1 gene.
The model assigns no subsystems; reactions are grouped by the KEGG pathway of their KEGG reaction, so a group may be only a fragment of its pathway. Arrows are two-way because the pipeline did not curate directions.

1. D-Arginine:2-oxoglutarate aminotransferase, EC 2.6.1.21
   D-argininium(1+) + a 2-oxocarboxylate <=> 5-guanidino-2-oxopentanoate + a D-amino acid  (intracellular)
   Genes: Q7S_12340

2. D-Ornithine:2-oxoglutarate aminotransferase, EC 2.6.1.21
   D-ornithinium(1+) + a 2-oxocarboxylate <=> 5-amino-2-oxopentanoic acid zwitterion + a D-amino acid  (intracellular)
   Genes: Q7S_12340

3. D-Ornithine:oxygen oxidoreductase (deaminating), EC 1.4.3.3
   NH4(+) + 5-amino-2-oxopentanoic acid zwitterion + hydrogen peroxide <=> D-ornithinium(1+) + H2O + dioxygen  (intracellular)
   Genes: Q7S_12340